salidroside biosynthesis in an organism or community that the file does not name
Subsystem of R_gnavus (DriesClose/Validation-PaRMMoSaHN), a genome-scale metabolic model of an organism or community that the file does not name. It holds 37 reactions and 10 genes.

reaction | equation | compartment | EC | gene rule | PMID
L-tyrosine carboxy-lyase (tyramine-forming) | H+ + L-Tyrosine → CO2 + Tyramine | cytosol | 4.1.1.28, 4.1.1.25 | BPNJPA_01635 | -
Tyramine:oxygen oxidoreductase(deaminating)(flavin-containing) | H2O + O2 + Tyramine → H2O2 + NH3 + 4-Hydroxyphenylacetaldehyde | cytosol | 1.4.3.4, 1.4.3.9 | BPNJPA_01110 | -
4-Hydroxyphenylethanol:NAD+ oxidoreductase | NAD + Tyrosol ⇌ H+ + NADH + 4-Hydroxyphenylacetaldehyde | cytosol | 1.1.1.1 | BPNJPA_00800 | -
Ethanol:NAD+ oxidoreductase | NAD + Ethanol ⇌ H+ + NADH + Acetaldehyde | cytosol | 1.1.1.1 | BPNJPA_00800 | -
Glycerol:NAD+ oxidoreductase | NAD + Glycerol ⇌ H+ + NADH + D-Glyceraldehyde | cytosol | 1.1.1.1 | BPNJPA_00280 or BPNJPA_00800 or BPNJPA_09320 or BPNJPA_12300 | -
3,4-Dihydroxy-L-phenylalanine carboxy-lyase | H+ + L-Dopa → CO2 + Dopamine | cytosol | 4.1.1.28, 4.1.1.25 | BPNJPA_01635 | -
4-(2-Aminoethyl)-1,2-benzenediol:oxygen oxidoreductase(deaminating)(flavin-containing) | H2O + O2 + Dopamine → H2O2 + NH3 + Protocatechuatealdehyde | cytosol | 1.4.3.4, 1.4.3.9 | BPNJPA_01110 | -
Retinol:NAD+ oxidoreductase | NAD + Retinol ⇌ H+ + NADH + Retinal | cytosol | 1.1.1.1 | BPNJPA_00800 | -
Tryptamine:oxygen oxidoreductase(deaminating)(flavin-containing) | H2O + O2 + Tryptamine → H2O2 + NH3 + Indoleacetaldehyde | cytosol | 1.4.3.4, 1.4.3.9 | BPNJPA_01110 | -
Propane-1,3-diol:NAD+ 1-oxidoreductase | H+ + NADH + Propanal ⇌ NAD + Optal | cytosol | 1.1.1.1 | BPNJPA_00800 or BPNJPA_01710 or BPNJPA_07535 or BPNJPA_09015 or BPNJPA_12475 | -
Aminoacetone:oxygen oxidoreductase(deaminating)(flavin-containing) | H2O + O2 + Aminoacetone → H2O2 + NH3 + 2-Oxopropanal | cytosol | 1.4.3.4, 1.4.3.9 | BPNJPA_01110 | -
4-[(1R)-2-Amino-1-hydroxyethyl]-1,2-benzenediol:oxygen oxidoreductase(deaminating)(flavin-containing) | H2O + O2 + Arterenol → H2O2 + NH3 + 3,4-Dihydroxymandelaldehyde | cytosol | 1.4.3.4, 1.4.3.9 | BPNJPA_01110 | -
3,4-Dihydroxyphenylethyleneglycol:NAD+ oxidoreductase | NAD + 3,4-Dihydroxyphenylethyleneglycol ⇌ H+ + NADH + 3,4-Dihydroxymandelaldehyde | cytosol | 1.1.1.1 | BPNJPA_00800 | -
Phenylethylalcohol:NAD+ oxidoreductase | NAD + 2-phenylethanol ⇌ H+ + NADH + alpha-Tolualdehyde | cytosol | 1.1.1.1 | BPNJPA_00800 | -
Phenethylamine:oxygen oxidoreductase (deaminating) | H2O + O2 + Phenethylamine → H2O2 + NH3 + alpha-Tolualdehyde | cytosol | 1.4.3.4, 1.4.3.9 | BPNJPA_01110 | -
5-Hydroxytryptamine:oxygen oxidoreductase(deaminating)(flavin-containing) | H2O + O2 + Serotonin → H2O2 + NH3 + 5-Hydroxyindoleacetaldehyde | cytosol | 1.4.3.4, 1.4.3.9 | BPNJPA_01110 | -
4-[(1R)-1-Hydroxy-2-(methylamino)ethyl]-1,2-benzenediol:oxygen oxidoreductase(deaminating)(flavin-containing) | H2O + O2 + L-Adrenaline → H2O2 + Methanamine + 3,4-Dihydroxymandelaldehyde | cytosol | 1.4.3.4, 1.4.3.9 | BPNJPA_01110 | -
N-Acetylputrescine:oxygen oxidoreductase(deaminating)(flavin-containing) | H2O + O2 + N-Acetylputrescine → H2O2 + NH3 + N4-Acetylaminobutanal | cytosol | 1.4.3.4, 1.4.3.9 | BPNJPA_01110 | -
N-Methylhistamine:oxygen oxidoreductase (deaminating) (copper-containing) | H2O + O2 + 3-Methylhistamine → H2O2 + NH3 + Methylimidazoleacetaldehyde | cytosol | 1.4.3.4, 1.4.3.9 | BPNJPA_01110 | -
rxn03282 | NAD + 5beta-Cholestane-3alpha,7alpha,26-triol ⇌ H+ + NADH + 3alpha,7alpha-Dihydroxy-5beta-cholestan-26-al | cytosol | 1.1.1.1 | BPNJPA_00800 | -
3-Methoxytyramine:oxygen oxidoreductase (deaminating) (copper-containing) | H2O + O2 + 3-Methoxytyramine → H2O2 + NH3 + 3-Methoxy-4-hydroxyphenylacetaldehyde | cytosol | 1.4.3.4, 1.4.3.9 | BPNJPA_01110 | -
L-Normetanephrine:oxygen oxidoreductase (deaminating) (copper-containing) | H2O + O2 + L-Normetanephrine → H2O2 + NH3 + 3-Methoxy-4-hydroxyphenylglycolaldehyde | cytosol | 1.4.3.4, 1.4.3.9 | BPNJPA_01110 | -
L-Metanephrine:oxygen oxidoreductase (deaminating) (flavin-containing) | H2O + O2 + L-Metanephrine → H2O2 + Methanamine + 3-Methoxy-4-hydroxyphenylglycolaldehyde | cytosol | 1.4.3.4, 1.4.3.9 | BPNJPA_01110 | -
3-Hydroxykynurenamine:oxygen oxidoreductase(deaminating)(flavin-containing) | O2 + 3-Hydroxykynurenamine → H2O2 + NH3 + Quinoline-4,8-diol | cytosol | 1.4.3.4, 1.4.3.9 | BPNJPA_01110 | -
5-Hydroxykynurenamine:oxygen oxidoreductase(deaminating)(flavin-containing) | O2 + 5-Hydroxykynurenamine → H2O2 + NH3 + Quinoline-4,6-diol | cytosol | 1.4.3.4, 1.4.3.9 | BPNJPA_01110 | -
3-Methylbutanol:NAD(P) oxidoreductase | NAD + Isoamyl alcohol ⇌ H+ + NADH + 3-Methylbutanal | cytosol | 1.1.1.1 | BPNJPA_00800 | -
1-hydroxymethylnaphthalene:NAD+ oxidoreductase | NAD + 1-Naphthalenemethanol ⇌ H+ + NADH + 1-Naphthaldehyde | cytosol | 1.1.1.1 | BPNJPA_00800 | -
(2-naphthyl)methanol:NAD+ oxidoreductase | NAD + (2-Naphthyl)methanol ⇌ H+ + NADH + 2-Naphthaldehyde | cytosol | 1.1.1.1 | BPNJPA_00800 | -
Trichloroethanol:NAD+ oxidoreductase | H+ + NADH + Chloral hydrate → H2O + NAD + Trichloroethanol | cytosol | 1.1.1.1 | BPNJPA_00800 | -
alcophosphamide:NAD+ oxidoreductase | H+ + NADH + Aldophosphamide ⇌ NAD + Alcophosphamide | cytosol | 1.1.1.1 | BPNJPA_00800 | -
2-phenyl-1,3-propanediol monocarbamate:NAD+ oxidoreductase | NAD + 2-Phenyl-1,3-propanediol monocarbamate ⇌ H+ + NADH + 3-Carbamoyl-2-phenylpropionaldehyde | cytosol | 1.1.1.1 | BPNJPA_00800 | -
4-hydroxy-5-phenyltetrahydro-1,3-oxazin-2-one:NAD+ oxidoreductase | NAD + 4-Hydroxy-5-phenyltetrahydro-1,3-oxazin-2-one ⇌ H+ + NADH + 5-Phenyl-1,3-oxazinane-2,4-dione | cytosol | 1.1.1.1 | BPNJPA_00800 | -
didemethylcitalopram:oxygen oxidoreductase(deaminating)(flavin-containing) | H2O + O2 + Didemethylcitalopram → H2O2 + NH3 + Citalopram aldehyde | cytosol | 1.4.3.4, 1.4.3.9 | BPNJPA_01110 | -
Citalopram:oxygen oxidoreductase(deaminating)(flavin-containing) | H2O + O2 + Citalopram → H2O2 + Citalopram aldehyde + (CH3)2NH | cytosol | 1.4.3.4, 1.4.3.9 | BPNJPA_01110 | -
Demethylcitalopram:oxygen oxidoreductase(deaminating)(flavin-containing) | H2O + O2 + Demethylcitalopram → H2O2 + Methanamine + Citalopram aldehyde | cytosol | 1.4.3.4, 1.4.3.9 | BPNJPA_01110 | -
trans-3-Chloro-2-propene-1-ol:NAD+ oxidoreductase | NAD + trans-3-Chloro-2-propene-1-ol ⇌ H+ + NADH + 3-Chloroallyl aldehyde | cytosol | 1.1.1.1 | BPNJPA_00800 | -
cis-3-Chloro-2-propene-1-ol:NAD+ oxidoreductase | NAD + cis-3-Chloro-2-propene-1-ol ⇌ H+ + NADH + cis-3-Chloroallyl aldehyde | cytosol | 1.1.1.1 | BPNJPA_00800 | -